ModelinRefCondition_pqh2 (SystemsBioinformatics/cbmpy): Transport, Outer Membrane Porin
Organism: an organism or community that the file does not name
44 reactions.
The model file names no subsystems; reactions are grouped by the subsystem or pathway that their identifiers have in BiGG, VMH, KEGG or MetaCyc, so a group may be only a fragment of its pathway.

reaction | equation | compartment | EC | gene rule | PMID
CA2tex: calcium (Ca+2) transport via diffusion (extracellular to periplasm) | Calcium [extracellular space] ⇌ Calcium [periplasm] | several | 3.6.3.8 | - | -
GLUtex: L-glutamate transport via diffusion (extracellular to periplasm) | L-Glutamate [extracellular space] ⇌ L-Glutamate [periplasm] | several | - | - | -
GLYtex: Glycine transport via diffusion (extracellular to periplasm) | Glycine [extracellular space] ⇌ Glycine [periplasm] | several | - | - | -
GLNtex: L-glutamine transport via diffusion (extracellular to periplasm) | L-Glutamine [extracellular space] ⇌ L-Glutamine [periplasm] | several | - | - | -
FE2tex: iron (II) transport via diffusion (extracellular to periplasm) | Fe2+ [extracellular space] ⇌ Fe2+ [periplasm] | several | - | - | -
MOBDtex: molybdate transport via diffusion (extracellular to periplasm) | Molybdate [extracellular space] ⇌ Molybdate [periplasm] | several | - | - | -
H2Otex: H2O transport via diffusion (extracellular to periplasm) | H2O [extracellular space] ⇌ H2O [periplasm] | several | - | - | -
Htex: proton transport via diffusion (extracellular to periplasm) | H+ [extracellular space] ⇌ H+ [periplasm] | several | - | - | -
MALtex: Malate transport via diffusion (extracellular to periplasm) | L-Malate [extracellular space] ⇌ L-Malate [periplasm] | several | - | - | -
PYRtex: pyruvate transport via diffusion (extracellular to periplasm) | Pyruvate [extracellular space] ⇌ Pyruvate [periplasm] | several | - | - | -
AKGtex: alpha-ketoglutarate transport via diffusion (extracellular to periplasm) | 2-Oxoglutarate [extracellular space] ⇌ 2-Oxoglutarate [periplasm] | several | - | - | -
H2tex: hydrogen transport | H2 [extracellular space] ⇌ H2 [periplasm] | several | - | - | -
SUCRtex: sucrose transport transport via diffusion (extracellular to periplasm) | Sucrose [extracellular space] ⇌ Sucrose [periplasm] | several | - | - | -
GLCtex: glucose transport via diffusion (extracellular to periplasm) | D-Glucose [extracellular space] ⇌ D-Glucose [periplasm] | several | - | - | -
LEUtex: L-leucine transport via diffusion (extracellular to periplasm) | L-Leucine [extracellular space] ⇌ L-Leucine [periplasm] | several | - | - | -
CU2tex: copper (Cu+2) transport via diffusion (extracellular to periplasm) | Cu2+ [extracellular space] ⇌ Cu2+ [periplasm] | several | - | - | -
ALAtex: L-alanine transport via diffusion (extracellular to periplasm) | L-Alanine [extracellular space] ⇌ L-Alanine [periplasm] | several | - | - | -
NH4tex: ammonia transport via diffusion (extracellular to periplasm) | Ammonium [extracellular space] ⇌ Ammonium [periplasm] | several | - | - | -
ARGtex: L-arginine transport via diffusion (extracellular to periplasm) | L-Arginine [extracellular space] ⇌ L-Arginine [periplasm] | several | - | - | -
SO4tex: sulfate transport via diffusion (extracellular to periplasm) | Sulfate [extracellular space] ⇌ Sulfate [periplasm] | several | - | - | -
SPMDtex: spermidine transport via diffusion (extracellular to periplasm) | Spermidine [extracellular space] ⇌ Spermidine [periplasm] | several | - | - | -
PROtex: L-proline transport via diffusion (extracellular to periplasm) | L-Proline [extracellular space] ⇌ L-Proline [periplasm] | several | - | - | -
PTRCtex: putrescine transport via diffusion (extracellular to periplasm) | Putrescine [extracellular space] ⇌ Putrescine [periplasm] | several | - | - | -
ETOHtex: Ethanol transport via diffusion (extracellular to periplasm) | Ethanol [extracellular space] ⇌ Ethanol [periplasm] | several | - | - | -
HIStex: L-histidine transport via diffusion (extracellular to periplasm) | L-Histidine [extracellular space] ⇌ L-Histidine [periplasm] | several | - | - | -
O2tex: oxygen transport via diffusion (extracellular to periplasm) | O2 [extracellular space] ⇌ O2 [periplasm] | several | - | - | -
FE3tex: iron (III) transport via diffusion (extracellular to periplasm) | Fe3+ [extracellular space] ⇌ Fe3+ [periplasm] | several | - | - | -
ACtex: acetate transport via diffusion (extracellular to periplasm) | Acetate [extracellular space] ⇌ Acetate [periplasm] | several | - | - | -
MNtex: Manganese (Mn+2) transport via diffusion (extracellular to periplasm) | Mn2+ [extracellular space] ⇌ Mn2+ [periplasm] | several | - | - | -
NAtex: sodium transport via diffusion (extracellular to periplasm) | Sodium [extracellular space] ⇌ Sodium [periplasm] | several | - | - | -
LYStex: L-lysine transport via diffusion (extracellular to periplasm) | L-Lysine [extracellular space] ⇌ L-Lysine [periplasm] | several | - | - | -
UREAtex: Urea transport via diffusion (extracellular to periplasm) | Urea [extracellular space] ⇌ Urea [periplasm] | several | - | - | -
NO3tex: nitrate transport via diffusion (extracellular to periplasm) | Nitrate [extracellular space] ⇌ Nitrate [periplasm] | several | - | - | -
FUMtex: fumarate transport via diffusion (extracellular to periplasm) | Fumarate [extracellular space] ⇌ Fumarate [periplasm] | several | - | - | -
FRUtex: D-fructose transport via diffusion (extracellular to periplasm) | D-Fructose [extracellular space] ⇌ D-Fructose [periplasm] | several | - | - | -
COBALT2tex: cobalt (Co+2) transport via diffusion (extracellular to periplasm) | Co2+ [extracellular space] ⇌ Co2+ [periplasm] | several | - | - | -
SUCCtex: succinate transport via diffusion (extracellular to periplasm) | Succinate [extracellular space] ⇌ Succinate [periplasm] | several | - | - | -
CYNTtex: Cyanate transport via diffusion (extracellular to periplasm) | Cyanate [extracellular space] ⇌ Cyanate [periplasm] | several | - | - | -
PItex: phosphate transport via diffusion (extracellular to periplasm) | Phosphate [extracellular space] ⇌ Phosphate [periplasm] | several | - | - | -
CITtex: citrate transport via diffusion (extracellular to periplasm) | Citrate [extracellular space] ⇌ Citrate [periplasm] | several | - | - | -
SERtex: L-serine transport via diffusion (extracellular to periplasm) | L-Serine [extracellular space] ⇌ L-Serine [periplasm] | several | - | - | -
CO2tex: CO2 transport via diffusion (extracellular to periplasm) | CO2 [extracellular space] ⇌ CO2 [periplasm] | several | - | - | -
Zn2tex: zinc (Zn+2) transport via diffusion (extracellular to periplasm) | Zinc [extracellular space] ⇌ Zinc [periplasm] | several | - | - | -
MG2tex: magnesium (Mg+2) transport via diffusion (extracellular to periplasm) | magnesium [extracellular space] ⇌ magnesium [periplasm] | several | - | - | -